Pathway: 2-Oxocarboxylic acid metabolism - Streptococcus suis 98HAH33 (serotype 2)
KEGG pathway ssv01210
Organism: Streptococcus suis 98HAH33 (serotype 2) (Prokaryotes > Bacteria > Bacilli > Streptococcus)
Genes are placed on KEGG's reference pathway by orthology. The organism may not use every step.
Only part of this genome's gene assignments is listed here.
Class: Pathway map

2-Oxocarboxylic acids, also called 2-oxo acids and alpha-keto acids, are the most elementary set of metabolites that includes pyruvate (2-oxopropanoate), 2-oxobutanoate, oxaloacetate (2-oxosuccinate) and 2-oxoglutarate. This diagram illustrates the architecture of chain extension and modification reaction modules for 2-oxocarboxylic acids. The chain extension module RM001 is a tricarboxylic pathway where acetyl-CoA derived carbon is used to extend the chain length by one. The chain modification modules RM002 (including RM032) and RM033, together with a reductive amination step (RC00006 or RC00036), generate basic and branched-chain amino acids, respectively. The modification module RM030 is used in the biosynthesis of glucosinolates, a class of plant secondary metabolites, for conversion to oxime followed by addition of thio-glucose moiety. Furthermore, the chain extension from 2-oxoadipate to 2-oxosuberate is followed by coenzyme B biosynthesis in methonogenic archaea.

Valine/isoleucine biosynthesis, pyruvate => valine / 2-oxobutanoate => isoleucine (module M00019, complete in this genome):
Step 1: Pyruvate => (S)-2-Acetolactate. (S)-2-Acetolactate + CO2 <=> 2 Pyruvate (R00226, EC 2.2.1.6). Catalysed by acetolactate synthase I/II/III large subunit: SSU98_1891; acetolactate synthase I/III small subunit: SSU98_1890.
Step 2: (S)-2-Acetolactate <=> 3-Hydroxy-3-methyl-2-oxobutanoic acid (R05071, EC 1.1.1.86). Catalysed by ketol-acid reductoisomerase: SSU98_1889.
Step 3: 3-Hydroxy-3-methyl-2-oxobutanoic acid => (R)-2,3-Dihydroxy-3-methylbutanoate. (R)-2,3-Dihydroxy-3-methylbutanoate + NADP+ <=> 3-Hydroxy-3-methyl-2-oxobutanoic acid + NADPH + H+ (R04440, EC 1.1.1.86). Catalysed by ketol-acid reductoisomerase: SSU98_1889.
- Alternative to steps 2-3: (S)-2-Acetolactate => (R)-2,3-Dihydroxy-3-methylbutanoate. (R)-2,3-Dihydroxy-3-methylbutanoate + NADP+ <=> (S)-2-Acetolactate + NADPH + H+ (R04439, EC 1.1.1.86). Catalysed by ketol-acid reductoisomerase: SSU98_1889.
Step 4: (R)-2,3-Dihydroxy-3-methylbutanoate => 3-Methyl-2-oxobutanoic acid. (R)-2,3-Dihydroxy-3-methylbutanoate <=> 3-Methyl-2-oxobutanoic acid + H2O (R04441, EC 4.2.1.9). Catalysed by dihydroxy-acid dehydratase: SSU98_1894.
Step 5: 3-Methyl-2-oxobutanoic acid <=> L-Valine. L-Valine + 2-Oxoglutarate <=> 3-Methyl-2-oxobutanoic acid + L-Glutamate (R01214, EC 2.6.1.42). Catalysed by branched-chain amino acid aminotransferase: SSU98_0769.
Step 6: New starting compound: 2-Oxobutanoate => (S)-2-Aceto-2-hydroxybutanoate. Pyruvate + 2-Oxobutanoate <=> (S)-2-Aceto-2-hydroxybutanoate + CO2 (R08648, EC 2.2.1.6). Catalysed by acetolactate synthase I/II/III large subunit: SSU98_1891; acetolactate synthase I/III small subunit: SSU98_1890.
Step 7: (S)-2-Aceto-2-hydroxybutanoate <=> (R)-3-Hydroxy-3-methyl-2-oxopentanoate (R05069, EC 1.1.1.86). Catalysed by ketol-acid reductoisomerase: SSU98_1889.
Step 8: (R)-3-Hydroxy-3-methyl-2-oxopentanoate => (R)-2,3-Dihydroxy-3-methylpentanoate. (R)-2,3-Dihydroxy-3-methylpentanoate + NADP+ <=> (R)-3-Hydroxy-3-methyl-2-oxopentanoate + NADPH + H+ (R05068, EC 1.1.1.86). Catalysed by ketol-acid reductoisomerase: SSU98_1889.
Step 9: (R)-2,3-Dihydroxy-3-methylpentanoate => (S)-3-Methyl-2-oxopentanoic acid. (R)-2,3-Dihydroxy-3-methylpentanoate <=> (S)-3-Methyl-2-oxopentanoic acid + H2O (R05070, EC 4.2.1.9). Catalysed by dihydroxy-acid dehydratase: SSU98_1894.
Step 10: (S)-3-Methyl-2-oxopentanoic acid <=> L-Isoleucine. L-Isoleucine + 2-Oxoglutarate <=> (S)-3-Methyl-2-oxopentanoic acid + L-Glutamate (R02199, EC 2.6.1.42). Catalysed by branched-chain amino acid aminotransferase: SSU98_0769.

Citrate cycle, first carbon oxidation, oxaloacetate => 2-oxoglutarate (module M00010, complete in this genome):
Step 1: Oxaloacetate + Acetyl-CoA => Citrate. Citrate + CoA <=> Acetyl-CoA + H2O + Oxaloacetate (R00351, EC 2.3.3.5). Catalysed by 2-methylcitrate synthase: SSU98_1218.
Step 2: Citrate => Isocitrate. Citrate <=> cis-Aconitate + H2O (R01325, EC 4.2.1.3). Catalysed by aconitate hydratase A / 2-methylisocitrate dehydratase: SSU98_1219. Then: Isocitrate <=> cis-Aconitate + H2O (R01900, EC 4.2.1.3). Catalysed by aconitate hydratase A / 2-methylisocitrate dehydratase: SSU98_1219. Alternatively: Citrate <=> Isocitrate (R01324, EC 4.2.1.3). Catalysed by aconitate hydratase A / 2-methylisocitrate dehydratase: SSU98_1219.
Step 3: Isocitrate => 2-Oxoglutarate. Isocitrate + NADP+ <=> Oxalosuccinate + NADPH + H+ (R01899, EC 1.1.1.42). Catalysed by isocitrate dehydrogenase: SSU98_1216. Then: Oxalosuccinate <=> 2-Oxoglutarate + CO2 (R00268, EC 1.1.1.42). Catalysed by isocitrate dehydrogenase: SSU98_1216. Alternatively: Isocitrate + NADP+ <=> 2-Oxoglutarate + CO2 + NADPH + H+ (R00267, EC 1.1.1.42). Catalysed by isocitrate dehydrogenase: SSU98_1216.

Leucine biosynthesis, 2-oxoisovalerate => 2-oxoisocaproate (module M00432, complete in this genome):
Step 1: 3-Methyl-2-oxobutanoic acid + Acetyl-CoA => alpha-Isopropylmalate. alpha-Isopropylmalate + CoA <=> Acetyl-CoA + 3-Methyl-2-oxobutanoic acid + H2O (R01213, EC 2.3.3.13). Catalysed by 2-isopropylmalate synthase: SSU98_1954.
Step 2: alpha-Isopropylmalate => (2R,3S)-3-Isopropylmalate. alpha-Isopropylmalate <=> 2-Isopropylmaleate + H2O (R03968, EC 4.2.1.33). Catalysed by 3-isopropylmalate/(R)-2-methylmalate dehydratase large subunit: SSU98_1952; 3-isopropylmalate/(R)-2-methylmalate dehydratase small subunit: SSU98_1951. Then: (2R,3S)-3-Isopropylmalate <=> 2-Isopropylmaleate + H2O (R04001, EC 4.2.1.33). Catalysed by 3-isopropylmalate/(R)-2-methylmalate dehydratase large subunit: SSU98_1952; 3-isopropylmalate/(R)-2-methylmalate dehydratase small subunit: SSU98_1951.
Step 3: (2R,3S)-3-Isopropylmalate => 4-Methyl-2-oxopentanoate. (2R,3S)-3-Isopropylmalate + NAD+ <=> (2S)-2-Isopropyl-3-oxosuccinate + NADH + H+ (R04426, EC 1.1.1.85). Catalysed by 3-isopropylmalate dehydrogenase: SSU98_1953. Then: 4-Methyl-2-oxopentanoate + CO2 <=> (2S)-2-Isopropyl-3-oxosuccinate (R01652). Non-enzymatic.

Isoleucine biosynthesis, pyruvate => 2-oxobutanoate (module M00535, partly present):
Step 1: Pyruvate => (R)-2-Methylmalate. Reaction R07399.
Step 2: (R)-2-Methylmalate => 2-Methylmaleate. (R)-2-Methylmalate <=> 2-Methylmaleate + H2O (R03896, EC 4.2.1.35). Catalysed by 3-isopropylmalate/(R)-2-methylmalate dehydratase large subunit: SSU98_1952; 3-isopropylmalate/(R)-2-methylmalate dehydratase small subunit: SSU98_1951.
Step 3: 2-Methylmaleate => D-erythro-3-Methylmalate. 2-Methylmaleate + H2O <=> D-erythro-3-Methylmalate (R03898, EC 4.2.1.35). Catalysed by 3-isopropylmalate/(R)-2-methylmalate dehydratase large subunit: SSU98_1952; 3-isopropylmalate/(R)-2-methylmalate dehydratase small subunit: SSU98_1951.
Step 4: D-erythro-3-Methylmalate => 2-Oxobutanoate. 2-Oxobutanoate + CO2 + NADH + H+ <=> D-erythro-3-Methylmalate + NAD+ (R00994, EC 1.1.1.85). Catalysed by 3-isopropylmalate dehydrogenase: SSU98_1953.

Further reactions:
- L-Aspartate => 4-Phospho-L-aspartate. ATP + L-Aspartate <=> ADP + 4-Phospho-L-aspartate (R00480, EC 2.7.2.4). Catalysed by aspartate kinase: SSU98_1815.
- 4-Phospho-L-aspartate => L-Aspartate 4-semialdehyde. L-Aspartate 4-semialdehyde + Orthophosphate + NADP+ <=> 4-Phospho-L-aspartate + NADPH + H+ (R02291, EC 1.2.1.11). Catalysed by aspartate-semialdehyde dehydrogenase: SSU98_0717.
- 2-Oxoglutarate <=> L-Glutamate. L-Alanine + 2-Oxoglutarate <=> Pyruvate + L-Glutamate (R00258, EC 2.6.1.2). Catalysed by alanine-synthesizing transaminase: SSU98_0340.
- 2-Oxoglutarate => Succinyl-CoA. 2-Oxoglutarate + CoA + NAD+ <=> Succinyl-CoA + CO2 + NADH + H+ (R08549, EC 1.2.1.105). Catalysed by dihydrolipoyl dehydrogenase: SSU98_1837.
- 2-Oxoadipate => Glutaryl-CoA. 2-Oxoadipate + CoA + NAD+ <=> Glutaryl-CoA + CO2 + NADH + H+ (R01933, EC 1.2.1.-). Catalysed by dihydrolipoyl dehydrogenase: SSU98_1837.
- Pyruvate => Acetyl-CoA. Pyruvate + CoA + NAD+ <=> Acetyl-CoA + CO2 + NADH + H+ (R00209, EC 1.2.1.104). Catalysed by pyruvate dehydrogenase E1 component subunit alpha: SSU98_1840; pyruvate dehydrogenase E1 component subunit beta: SSU98_1839; dihydrolipoyl dehydrogenase: SSU98_1837; pyruvate dehydrogenase E2 component (dihydrolipoyllysine-residue acetyltransferase): SSU98_1838.
- (S)-2-Acetolactate => (R)-Acetoin. (S)-2-Acetolactate <=> (R)-Acetoin + CO2 (R02948, EC 4.1.1.5). Catalysed by acetolactate decarboxylase: SSU98_1504.
- 3-Methyl-2-oxobutanoic acid => 2-Methylpropanoyl-CoA. 3-Methyl-2-oxobutanoic acid + CoA + NAD+ <=> 2-Methylpropanoyl-CoA + CO2 + NADH + H+ (R01210, EC 1.2.1.25). Catalysed by dihydrolipoyl dehydrogenase: SSU98_1837.
- 2-Oxobutanoate <=> (S)-2-Aminobutanoate. (S)-2-Aminobutanoate + 2-Oxoglutarate <=> 2-Oxobutanoate + L-Glutamate (R10991, EC 2.6.1.42). Catalysed by branched-chain amino acid aminotransferase: SSU98_0769.
- (S)-3-Methyl-2-oxopentanoic acid => (S)-2-Methylbutanoyl-CoA. (S)-3-Methyl-2-oxopentanoic acid + CoA + NAD+ <=> (S)-2-Methylbutanoyl-CoA + CO2 + NADH + H+ (R03171, EC 1.2.1.25). Catalysed by dihydrolipoyl dehydrogenase: SSU98_1837.
- alpha-Isopropylmalate => (2R,3S)-3-Isopropylmalate. (2R,3S)-3-Isopropylmalate <=> alpha-Isopropylmalate (R10170, EC 4.2.1.33). Catalysed by 3-isopropylmalate/(R)-2-methylmalate dehydratase large subunit: SSU98_1952; 3-isopropylmalate/(R)-2-methylmalate dehydratase small subunit: SSU98_1951.
- (2R,3S)-3-Isopropylmalate => 4-Methyl-2-oxopentanoate. (2R,3S)-3-Isopropylmalate + NAD+ <=> 4-Methyl-2-oxopentanoate + CO2 + NADH + H+ (R10052, EC 1.1.1.85). Catalysed by 3-isopropylmalate dehydrogenase: SSU98_1953.
- 4-Methyl-2-oxopentanoate <=> L-Leucine. L-Leucine + 2-Oxoglutarate <=> 4-Methyl-2-oxopentanoate + L-Glutamate (R01090, EC 2.6.1.42). Catalysed by branched-chain amino acid aminotransferase: SSU98_0769.
- 4-Methyl-2-oxopentanoate => 3-Methylbutanoyl-CoA. 4-Methyl-2-oxopentanoate + CoA + NAD+ <=> 3-Methylbutanoyl-CoA + CO2 + NADH + H+ (R01651, EC 1.2.1.25). Catalysed by dihydrolipoyl dehydrogenase: SSU98_1837.
- 2-(2'-Methylthio)ethylmalic acid <=> 3-(2'-Methylthio)ethylmalic acid (R08620, EC 4.2.1.170). Catalysed by 3-isopropylmalate/(R)-2-methylmalate dehydratase large subunit: SSU98_1952.
- Links 2-Oxo-5-methylthiopentanoic acid and Homomethionine. 2-Oxo-5-methylthiopentanoic acid + L-Amino acid <=> Homomethionine + 2-Oxo acid (R08622, EC 2.6.1.-). Catalysed by branched-chain amino acid aminotransferase: SSU98_0769.
- 2-(3'-Methylthio)propylmalic acid <=> 3-(3'-Methylthio)propylmalic acid (R08624, EC 4.2.1.170). Catalysed by 3-isopropylmalate/(R)-2-methylmalate dehydratase large subunit: SSU98_1952.
- Links 2-Oxo-6-methylthiohexanoic acid and Dihomomethionine. 2-Oxo-6-methylthiohexanoic acid + L-Amino acid <=> Dihomomethionine + 2-Oxo acid (R08626, EC 2.6.1.-). Catalysed by branched-chain amino acid aminotransferase: SSU98_0769.
- 2-(4'-Methylthio)butylmalic acid <=> 3-(4'-Methylthio)butylmalic acid (R08628, EC 4.2.1.170). Catalysed by 3-isopropylmalate/(R)-2-methylmalate dehydratase large subunit: SSU98_1952.
- 2-(5'-Methylthio)pentylmalic acid <=> 3-(5'-Methylthio)pentylmalic acid (R08634, EC 4.2.1.170). Catalysed by 3-isopropylmalate/(R)-2-methylmalate dehydratase large subunit: SSU98_1952.
- 2-(6'-Methylthio)hexylmalic acid <=> 3-(6'-Methylthio)hexylmalic acid (R08641, EC 4.2.1.170). Catalysed by 3-isopropylmalate/(R)-2-methylmalate dehydratase large subunit: SSU98_1952.
- 2-(7'-Methylthio)heptylmalic acid <=> 3-(7'-Methylthio)heptylmalic acid (R08645, EC 4.2.1.170). Catalysed by 3-isopropylmalate/(R)-2-methylmalate dehydratase large subunit: SSU98_1952.

Modules complete in this genome:
- Valine/isoleucine biosynthesis, pyruvate => valine / 2-oxobutanoate => isoleucine (M00019)
- Citrate cycle, first carbon oxidation, oxaloacetate => 2-oxoglutarate (M00010)
- Leucine biosynthesis, 2-oxoisovalerate => 2-oxoisocaproate (M00432)
- Pyruvate oxidation, pyruvate => acetyl-CoA (M00307)
